Glycine, serine and threonine metabolism - Klebsiella pneumoniae JM45
KEGG pathway kpj00260
Organism: Klebsiella pneumoniae JM45 (Prokaryotes > Bacteria > Enterobacteria > Klebsiella)
Projected from a reference pathway through KEGG orthologs, so not all of it need apply to this organism.
Class: Metabolism > Amino acid metabolism

Serine is derived from 3-phospho-D-glycerate, an intermediate of glycolysis, and glycine is derived from serine. Threonine is an essential amino acid, which animals cannot synthesize. In bacteria and plants, threonine is derived from aspartate.

## Threonine biosynthesis, aspartate => homoserine => threonine (module M00018, complete in this genome)
1. L-Aspartate => 4-Phospho-L-aspartate. ATP + L-Aspartate <=> ADP + 4-Phospho-L-aspartate (R00480, EC 2.7.2.4). Catalysed by aspartate kinase: N559_4889; bifunctional aspartokinase / homoserine dehydrogenase 1: N559_4430; bifunctional aspartokinase / homoserine dehydrogenase 2: N559_5045.
2. 4-Phospho-L-aspartate => L-Aspartate 4-semialdehyde. L-Aspartate 4-semialdehyde + Orthophosphate + NADP+ <=> 4-Phospho-L-aspartate + NADPH + H+ (R02291, EC 1.2.1.11). Catalysed by aspartate-semialdehyde dehydrogenase: N559_0355, N559_2528.
3. L-Aspartate 4-semialdehyde <=> L-Homoserine. L-Homoserine + NAD+ <=> L-Aspartate 4-semialdehyde + NADH + H+ (R01773, EC 1.1.1.3). Catalysed by bifunctional aspartokinase / homoserine dehydrogenase 1: N559_4430; bifunctional aspartokinase / homoserine dehydrogenase 2: N559_5045. Alternatively: L-Homoserine + NADP+ <=> L-Aspartate 4-semialdehyde + NADPH + H+ (R01775, EC 1.1.1.3). Catalysed by bifunctional aspartokinase / homoserine dehydrogenase 1: N559_4430; bifunctional aspartokinase / homoserine dehydrogenase 2: N559_5045.
4. L-Homoserine => O-Phospho-L-homoserine. ATP + L-Homoserine <=> ADP + O-Phospho-L-homoserine (R01771, EC 2.7.1.39). Catalysed by homoserine kinase: N559_4429.
5. O-Phospho-L-homoserine => L-Threonine. O-Phospho-L-homoserine + H2O <=> L-Threonine + Orthophosphate (R01466, EC 4.2.3.1). Catalysed by threonine synthase: N559_4428.

## Serine biosynthesis, glycerate-3P => serine (module M00020, complete in this genome)
1. 3-Phospho-D-glycerate <=> 3-Phosphonooxypyruvate. 3-Phospho-D-glycerate + NAD+ <=> 3-Phosphonooxypyruvate + NADH + H+ (R01513, EC 1.1.1.95). Catalysed by D-3-phosphoglycerate dehydrogenase / 2-oxoglutarate reductase: N559_0890, N559_3689, N559_4158.
2. 3-Phosphonooxypyruvate <=> O-Phospho-L-serine. O-Phospho-L-serine + 2-Oxoglutarate <=> 3-Phosphonooxypyruvate + L-Glutamate (R04173, EC 2.6.1.52). Catalysed by phosphoserine aminotransferase: N559_3343.
3. O-Phospho-L-serine => L-Serine. O-Phospho-L-serine + H2O <=> L-Serine + Orthophosphate (R00582, EC 3.1.3.3). Catalysed by phosphoserine phosphatase: N559_4447.

## Betaine biosynthesis, choline => betaine (module M00555, complete in this genome)
1. Choline => Betaine aldehyde. Choline + Acceptor <=> Betaine aldehyde + Reduced acceptor (R01025, EC 1.1.99.1). Catalysed by choline dehydrogenase: N559_3743.
2. Betaine aldehyde => Betaine. Betaine aldehyde + NAD+ + H2O <=> Betaine + NADH + 2 H+ (R02565, EC 1.2.1.8). Catalysed by betaine-aldehyde dehydrogenase: N559_3742. Alternatively: Betaine aldehyde + NADP+ + H2O <=> Betaine + NADPH + 2 H+ (R02566, EC 1.2.1.8). Catalysed by betaine-aldehyde dehydrogenase: N559_3742.

## Glycine cleavage system (module M00621, complete in this genome)
1. Glycine + Lipoylprotein <=> [Protein]-S8-aminomethyldihydrolipoyllysine + CO2 (R03425, EC 1.4.4.2). Catalysed by glycine cleavage system P protein (glycine dehydrogenase): N559_0899.
2. [Protein]-S8-aminomethyldihydrolipoyllysine + Tetrahydrofolate <=> Dihydrolipoylprotein + 5,10-Methylenetetrahydrofolate + Ammonia (R04125, EC 2.1.2.10). Catalysed by glycine cleavage system T protein (aminomethyltransferase): N559_0897.
3. Dihydrolipoylprotein => Lipoylprotein. Dihydrolipoylprotein + NAD+ <=> Lipoylprotein + NADH + H+ (R03815, EC 1.8.1.4). Catalysed by dihydrolipoyl dehydrogenase: N559_4152, N559_4307.
4. From the substrate of step 2: Glycine + Tetrahydrofolate => Ammonia + 5,10-Methylenetetrahydrofolate. Glycine + Tetrahydrofolate + NAD+ <=> 5,10-Methylenetetrahydrofolate + Ammonia + CO2 + NADH + H+ (R01221, EC 1.4.1.27). Catalysed by glycine cleavage system P protein (glycine dehydrogenase): N559_0899; dihydrolipoyl dehydrogenase: N559_4152, N559_4307; glycine cleavage system T protein (aminomethyltransferase): N559_0897; glycine cleavage system H protein: N559_0898.

## Cysteine biosynthesis, homocysteine + serine => cysteine (module M00338, complete in this genome)
1. L-Serine + L-Homocysteine => L-Cystathionine. L-Serine + L-Homocysteine <=> L-Cystathionine + H2O (R01290, EC 4.2.1.22). Catalysed by cystathionine beta-synthase: N559_0772.
2. L-Cystathionine <=> L-Cysteine. L-Cystathionine + H2O <=> L-Cysteine + Ammonia + 2-Oxobutanoate (R01001, EC 4.4.1.1). Catalysed by cystathionine gamma-lyase: N559_0771.

## Further reactions
* L-Aspartate 4-semialdehyde => L-2,4-Diaminobutanoate. L-Glutamate + L-Aspartate 4-semialdehyde <=> 2-Oxoglutarate + L-2,4-Diaminobutanoate (R06977, EC 2.6.1.76). Catalysed by diaminobutyrate-2-oxoglutarate transaminase: N559_2498.
* Glycine <=> L-Serine. 5,10-Methylenetetrahydrofolate + Glycine + H2O <=> Tetrahydrofolate + L-Serine (R00945, EC 2.1.2.1). Catalysed by glycine hydroxymethyltransferase: N559_1378.
* L-Serine => Pyruvate. L-Serine <=> Pyruvate + Ammonia (R00220, EC 4.3.1.17, 4.3.1.19). Catalysed by L-serine dehydratase: N559_1090, N559_1934; threonine dehydratase: N559_1979, N559_5015.
* L-2,4-Diaminobutanoate => 1,3-Diaminopropane. L-2,4-Diaminobutanoate <=> 1,3-Diaminopropane + CO2 (R07650, EC 4.1.1.86). Catalysed by L-2,4-diaminobutyrate decarboxylase: N559_2497.
* L-Threonine <=> Glycine. L-Threonine <=> Glycine + Acetaldehyde (R00751, EC 4.1.2.48). Catalysed by threonine aldolase: N559_3377.
* Glycine <=> L-2-Amino-3-oxobutanoic acid. Acetyl-CoA + Glycine <=> CoA + L-2-Amino-3-oxobutanoic acid (R00371, EC 2.3.1.29). Catalysed by glycine C-acetyltransferase: N559_0187.
* Glycine <=> L-Allothreonine. L-Allothreonine <=> Glycine + Acetaldehyde (R06171, EC 4.1.2.48). Catalysed by threonine aldolase: N559_3377.
* L-Allothreonine => L-2-Amino-3-oxobutanoic acid. L-Allothreonine + NADP+ <=> L-2-Amino-3-oxobutanoic acid + NADPH + H+ (R10851, EC 1.1.1.381). Catalysed by 3-hydroxy acid dehydrogenase / malonic semialdehyde reductase: N559_2733.
* L-Threonine => 2-Oxobutanoate. L-Threonine <=> 2-Oxobutanoate + Ammonia (R00996, EC 4.3.1.19). Catalysed by threonine dehydratase: N559_1979, N559_5015.
* L-Threonine => L-2-Amino-3-oxobutanoic acid. L-Threonine + NAD+ <=> L-2-Amino-3-oxobutanoic acid + NADH + H+ (R01465, EC 1.1.1.103). Catalysed by threonine 3-dehydrogenase: N559_0188.
* L-Serine <=> D-Serine (R00589, EC 5.1.1.10). Catalysed by amino-acid racemase: N559_0983.
* D-Serine <=> Pyruvate. D-Serine <=> Pyruvate + Ammonia (R00221, EC 4.3.1.18). Catalysed by D-serine dehydratase: N559_0060.
* L-Serine => L-Cysteine. L-Serine + Hydrogen sulfide <=> L-Cysteine + H2O (R00891, EC 4.2.1.22). Catalysed by cystathionine beta-synthase: N559_0772.
* L-Serine => Phosphatidylserine. CDP-diacylglycerol + L-Serine <=> CMP + Phosphatidylserine (R01800, EC 2.7.8.8). Catalysed by CDP-diacylglycerol---serine O-phosphatidyltransferase: N559_1345.
* L-Serine => L-Tryptophan. L-Serine + Indoleglycerol phosphate <=> L-Tryptophan + D-Glyceraldehyde 3-phosphate + H2O (R02722, EC 4.2.1.20). Catalysed by tryptophan synthase alpha chain: N559_3020; tryptophan synthase beta chain: N559_3019.
* D-Glycerate <=> Hydroxypyruvate. D-Glycerate + NAD+ <=> Hydroxypyruvate + NADH + H+ (R01388, EC 1.1.1.81). Catalysed by glyoxylate/hydroxypyruvate/2-ketogluconate reductase: N559_0235; glyoxylate/hydroxypyruvate reductase: N559_1257, N559_3233.
* D-Glycerate <=> Hydroxypyruvate. D-Glycerate + NADP+ <=> Hydroxypyruvate + NADPH + H+ (R01392, EC 1.1.1.79, 1.1.1.81). Catalysed by glyoxylate/hydroxypyruvate/2-ketogluconate reductase: N559_0235; glyoxylate/hydroxypyruvate reductase: N559_1257, N559_3233.
* D-Glycerate => 2-Phospho-D-glycerate. D-Glycerate + ATP <=> 2-Phospho-D-glycerate + ADP (R08572, EC 2.7.1.165). Catalysed by glycerate 2-kinase: N559_0633, N559_1101, N559_2615; glycerate 2-kinase: N559_3021.
* 2-Phospho-D-glycerate <=> 3-Phospho-D-glycerate (R01518, EC 5.4.2.11, 5.4.2.12). Catalysed by 2,3-bisphosphoglycerate-dependent phosphoglycerate mutase: N559_3569; 2,3-bisphosphoglycerate-independent phosphoglycerate mutase: N559_0192; 2,3-bisphosphoglycerate-dependent phosphoglycerate mutase: N559_4440.

## Modules complete in this genome
* Serine biosynthesis, glycerate-3P => serine (M00020)
* Cysteine biosynthesis, homocysteine + serine => cysteine (M00338)
* Threonine biosynthesis, aspartate => homoserine => threonine (M00018)
* Betaine biosynthesis, choline => betaine (M00555)
* Glycine cleavage system (M00621)
